One subsystem of AGORA 1.03 Prevotella oralis ATCC 33269, a genome-scale metabolic model of Prevotella oralis ATCC 33269: 26 reactions and 15 genes.

1. dihydroxy-acid dehydratase (2,3-dihydroxy-3-methylbutanoate), EC 4.2.1.9
   (R)-2,3-Dihydroxy-3-methylbutanoate -> 3-methyl-2-oxobutanoate + Water  (cytosol)
   Genes: 873533.3.peg.107

2. 3-methyl-2-oxobutanoate synthase
   3-Carboxy-3-hydroxy-4-methylpentanoate + Coenzyme A + proton <-> 3-methyl-2-oxobutanoate + Acetyl-CoA + Water  (cytosol)
   Genes: 873533.3.peg.214

3. 2-oxoisovalerate dehydrogenase (acylating; 3-methyl-2-oxobutanoate), EC 1.2.1.25
   3-methyl-2-oxobutanoate + Coenzyme A + Nicotinamide adenine dinucleotide -> carbon dioxide + isobutyryl-CoA(4-) + Nicotinamide adenine dinucleotide - reduced  (cytosol)

4. Valine Transaminase, EC 2.6.1.42, 2.6.1.6
   2-Oxoglutarate + L-valine <-> 3-methyl-2-oxobutanoate + L-glutamate(1-)  (cytosol)
   Genes: 873533.3.peg.1931

5. Isoleucine Transaminase, EC 2.6.1.42
   2-Oxoglutarate + L-isoleucine <-> 3-methyl-2-oxopentanoate + L-glutamate(1-)  (cytosol)
   Genes: 873533.3.peg.1931

6. 2-oxoisovalerate dehydrogenase (acylating; 3-methyl-2-oxopentanoate), EC 1.2.1, 1.2.1.25
   3-methyl-2-oxopentanoate + Coenzyme A + Nicotinamide adenine dinucleotide -> 2-methylbutanoyl-CoA(4-) + carbon dioxide + Nicotinamide adenine dinucleotide - reduced  (cytosol)
   Genes: unknown gene

7. Leucine Transaminase, EC 2.6.1.42, 2.6.1.6, 2.6.1.67
   2-Oxoglutarate + L-leucine <-> 4-methyl-2-oxopentanoate + L-glutamate(1-)  (cytosol)
   Genes: 873533.3.peg.1931

8. 2-oxoisovalerate dehydrogenase (acylating; 4-methyl-2-oxopentaoate), EC 1.2.1, 1.2.1.25
   4-methyl-2-oxopentanoate + Coenzyme A + Nicotinamide adenine dinucleotide <-> carbon dioxide + Isovaleryl-CoA + Nicotinamide adenine dinucleotide - reduced  (cytosol)
   Genes: unknown gene

9. citramalate synthase
   Acetyl-CoA + Water + pyruvate -> (R)-2-Methylmalate + Coenzyme A + proton  (cytosol)
   Genes: 873533.3.peg.211

10. 3-isopropylmalate dehydrogenase (EC 1.1.1.85)
   3-Carboxy-2-hydroxy-4-methylpentanoate + Nicotinamide adenine dinucleotide <-> 3-Carboxy-4-methyl-2-oxopentanoate + proton + Nicotinamide adenine dinucleotide - reduced  (cytosol)
   Genes: 873533.3.peg.210

11. 2-Oxo-4-methyl-3-carboxypentanoate decarboxylation, EC 1.1.1.85
   3-Carboxy-4-methyl-2-oxopentanoate + proton -> 4-methyl-2-oxopentanoate + carbon dioxide  (cytosol)
   Genes: g.3533.peg.1867

12. 3-isopropylmalate dehydratase, EC 4.2.1.33
   3-Carboxy-2-hydroxy-4-methylpentanoate <-> 2-Isopropylmaleate + Water  (cytosol)
   Genes: 873533.3.peg.212 or 873533.3.peg.213

13. 2-isopropylmalate hydratase, EC 4.2.1.33
   2-Isopropylmaleate + Water <-> 3-Carboxy-3-hydroxy-4-methylpentanoate  (cytosol)
   Genes: g.3533.peg.1821 or g.3533.peg.1775 or (g.3533.peg.1821 and g.3533.peg.1775)

14. ketol-acid reductoisomerase (2,3-dihydroxy-3-methylbutanoate), EC 1.1.1.383, 1.1.1.86
   (R)-2,3-Dihydroxy-3-methylbutanoate + Nicotinamide adenine dinucleotide phosphate <-> (S)-2-Acetolactate + proton + Nicotinamide adenine dinucleotide phosphate - reduced  (cytosol)
   Genes: 873533.3.peg.103

15. 2-Acetolactate pyruvate-lyase (carboxylating), EC 2.2.1.6
   (S)-2-Acetolactate + Thiamine diphosphate <-> Hydroxy ethyl Thiamin diphosphate + pyruvate  (cytosol)
   Genes: 873533.3.peg.105 or 873533.3.peg.106

16. (S)-2-Aceto-2-hydroxybutanoate pyruvate-lyase (carboxylating)
   2-Oxobutanoate + Hydroxy ethyl Thiamin diphosphate <-> (S)-2-Aceto-2-hydroxybutanoate + Thiamine diphosphate  (cytosol)
   Genes: 873533.3.peg.105 or 873533.3.peg.106

17. (S)-2-Aceto-2-hydroxybutanoate isomerase
   (S)-2-Aceto-2-hydroxybutanoate <-> (R)-3-Hydroxy-3-methyl-2-oxopentanoate  (cytosol)
   Genes: g.3533.peg.631 or g.3533.peg.631

18. (R)-2,3-Dihydroxy-3-methylpentanoate:NADP+ oxidoreductase
   (R)-2,3-Dihydroxy-3-methylpentanoate + Nicotinamide adenine dinucleotide phosphate <-> (R)-3-Hydroxy-3-methyl-2-oxopentanoate + proton + Nicotinamide adenine dinucleotide phosphate - reduced  (cytosol)
   Genes: g.3533.peg.631 or g.3533.peg.631

19. ketol-acid reductoisomerase (2-Acetolactate), EC 1.1.1.86
   (S)-2-Aceto-2-hydroxybutanoate + proton + Nicotinamide adenine dinucleotide phosphate - reduced <-> (R)-2,3-Dihydroxy-3-methylpentanoate + Nicotinamide adenine dinucleotide phosphate  (cytosol)
   Genes: 873533.3.peg.103

20. Dihydroxy-acid dehydratase (2,3-dihydroxy-3-methylpentanoate), EC 4.2.1.9
   (R)-2,3-Dihydroxy-3-methylpentanoate -> 3-methyl-2-oxopentanoate + Water  (cytosol)
   Genes: 873533.3.peg.107

21. pyruvatethiamin diphosphate acetaldehydetransferase
   proton + pyruvate + Thiamine diphosphate -> carbon dioxide + Hydroxy ethyl Thiamin diphosphate  (cytosol)
   Genes: 873533.3.peg.105 or 873533.3.peg.106

22. (S)-2-Acetolactate isomerase
   (S)-2-Acetolactate <-> 2-Oxo-3-hydroxyisovalerate  (cytosol)
   Genes: g.3533.peg.631

23. ketol-acid reductoisomerase (2,3-dihydroxy-3-methylbutanoate)
   (R)-2,3-Dihydroxy-3-methylbutanoate + Nicotinamide adenine dinucleotide phosphate <-> 2-Oxo-3-hydroxyisovalerate + proton + Nicotinamide adenine dinucleotide phosphate - reduced  (cytosol)
   Genes: 873533.3.peg.103

24. Leucine oxidation by gut bacteria
   2 Water + 3 L-leucine -> carbon dioxide + 2 Isocaproate + Isovalerate, 3-Methylbutanoate + 3 Ammonium  (cytosol)

25. Methylmalonyl Coenzyme A Decarboxylase, EC 4.1.1.41, 4.1.1.9
   proton + (S)-methylmalonyl-CoA(5-) -> carbon dioxide + Propanoyl-CoA  (cytosol)
   Genes: g.3533.peg.301

26. Valine oxidation by gut bacteria
   4 Water + 5 L-valine -> carbon dioxide + proton + 6 Isobutyrate, 2-Methylpropanoate + 5 Ammonium  (cytosol)

Subsystem: Valine, leucine, and isoleucine metabolism